Cardiolipin Biosynthesis CL(16:1(9Z)/18:1(9Z)/14:0/18:1(9Z)) (SMP0670389)

Organism: Escherichia coli (strain SE11)
Category: Metabolite Pathway / Metabolic
Propagated by homology from SMP0641493

Summary:
Phospholipids are membrane components in E. coli. The major phospholipids of E. coli are phosphatidylethanolamine, phosphatidylglycerol, and cardiolipin. All phospholipids contain sn-glycerol-3-phosphate esterified with fatty acids at the sn-1 and sn-2 positions. The reaction starts from a glycerone phosphate (dihydroxyacetone phosphate) produced in glycolysis. The glycerone phosphate is transformed into an sn-glycerol 3-phosphate (glycerol 3 phosphate) by NADPH-driven glycerol-3-phosphate dehydrogenase. sn-Glycerol 3-phosphate is transformed to a 1-acyl-sn-glycerol 3-phosphate (lysophosphatidic acid). This can be achieved by an sn-glycerol-3-phosphate acyltransferase that interacts either with a long-chain acyl-CoA or with an acyl-[acp]. The 1-acyl-sn-glycerol 3-phosphate is transformed into a 1,2-diacyl-sn-glycerol 3-phosphate (phosphatidic acid) through a 1-acylglycerol-3-phosphate O-acyltransferase. This compound is then converted into a CPD-diacylglycerol through a CTP phosphatidate cytididyltransferase. CPD-diacylglycerol can be transformed either into an L-1-phosphatidylserine or an L-1-phosphatidylglycerol-phosphate through a phosphatidylserine synthase or a phosphatidylglycerophosphate synthase, respectively. The L-1-phosphatidylserine transforms into L-1-phosphatidylethanolamine through a phosphatidylserine decarboxylase. On the other hand, L-1-phosphatidylglycerol-phosphate gets transformed into an L-1-phosphatidyl-glycerol through a phosphatidylglycerophosphatase. These 2 products combine to produce a cardiolipin and an ethanolamine. The L-1 phosphatidyl-glycerol can also interact with cardiolipin synthase resulting in a glycerol and a cardiolipin.